Fatty acid synthesis in an organism or community that the file does not name
Subsystem of AA5 (Toepfer-Lab/C7-maize-syncom), a genome-scale metabolic model of an organism or community that the file does not name. It holds 3 reactions and 7 genes.
The model file names no subsystems; reactions are grouped by the subsystem or pathway that their identifiers have in BiGG, VMH, KEGG or MetaCyc, so a group may be only a fragment of its pathway.

- Acetyl-CoA + 23 H+ + 8 Malonyl CoA + 16 NADPH → 8 CO2 + 9 CoA + 7 H2O + 16 NADP+ + Octadecanoate (n-C18:0) in the cytosol. B-ketoacyl synthetase (octadecanoate) (EC 2.3.1.41), encoded by (WP_034694056.1 and WP_034697597.1 and WP_047435444.1 and WP_079240177.1 and WP_079242540.1) or (WP_034694056.1 and WP_047435444.1 and WP_079240148.1 and WP_079240177.1 and WP_079243942.1).
- Acetyl-CoA + 22 H+ + 8 Malonyl CoA + 15 NADPH → 8 CO2 + 9 CoA + 7 H2O + 15 NADP+ + Octadecenoate (n-C18:1) in the cytosol. B-ketoacyl synthetase (n-C18:1), encoded by (WP_034694056.1 and WP_034697597.1 and WP_047435444.1 and WP_079240177.1 and WP_079242540.1) or (WP_034694056.1 and WP_047435444.1 and WP_079240148.1 and WP_079240177.1 and WP_079243942.1).
- Acetyl-CoA + 19 H+ + 7 Malonyl CoA + 13 NADPH → 7 CO2 + 8 CoA + 6 H2O + Hexadecenoate (n-C16:1) + 13 NADP+ in the cytosol. B-ketoacyl synthetase (n-C16:1), encoded by (WP_034694056.1 and WP_034697597.1 and WP_047435444.1 and WP_079240177.1 and WP_079242540.1) or (WP_034694056.1 and WP_047435444.1 and WP_079240148.1 and WP_079240177.1 and WP_079243942.1).